One subsystem of blankName (saracardoso/Metabolic_Models), a genome-scale metabolic model of Homo sapiens: 118 reactions and 159 genes.

reaction | equation | compartment | EC | gene rule | PMID
MAR03965 | dUDP + H2O → dUMP + H+ + Pi | cytosol | 3.6.1.23 | DUT | -
MAR03968 | ADP + dUDP ⇌ ATP + dUMP | cytosol | 2.7.4.9 | DTYMK | -
MAR03966 | ATP + H2O → AMP + H+ + PPi | mitochondria | 3.6.1.19 | ITPA | -
MAR03967 | CDP + GDP ⇌ CMP + GTP | cytosol | 2.7.4.14 | CMPK1 | -
MAR03999 | ADP + H2O → AMP + H+ + Pi | extracellular | 3.6.1.5 | ENTPD1 or ENTPD3 or ENTPD8 | 11278936 Closed in the default model.
MAR04024 | ADP + CDP ⇌ ATP + CMP | cytosol | 2.7.4.14, 2.7.4.25 | CMPK1 | 10462544, 11912132, 132087, 7581800, 8867780
MAR04026 | ADP + CDP ⇌ ATP + CMP | mitochondria | 2.7.4.14 | CMPK2 | 10462544, 11912132, 132087, 7581800, 8867780
MAR04054 | ATP + thymidine → ADP + dTMP + H+ | cytosol | 2.7.1.21 | TK1 | 1063125, 14519855, 3457791
MAR04061 | H2O + UTP → H+ + Pi + UDP | extracellular | 3.6.1.39, 3.6.1.5 | ENTPD1 or ENTPD3 or ENTPD8 | 15652174, 16752921, 17095758
MAR04083 | adenosine + ATP → ADP + AMP + H+ | mitochondria | - | ADK or DCK | - Closed in the default model.
MAR04136 | GTP + H2O → GDP + H+ + Pi | extracellular | 3.6.5.1, 3.6.5.2, 3.6.5.3, 3.6.5.4, 3.6.5.5, 3.6.5.6 | ENTPD2 or DNM2 or DNM1L or EEF1A2 or DNM1 or ENTPD1 or EFL1 or EEF1A1 or GFM2 or EEF2 or ENTPD3 or GFM1 or CANT1 or TUFM or ENTPD5 or ENTPD8 or ENTPD4 or ENTPD6 or DNM3 | 15652174, 16752921, 17095758
MAR04180 | ATP + cytidine → ADP + CMP + H+ | cytosol | 2.7.1.48 | UCK1 or UCK2 or UCKL1 | 132087, 64250
MAR04185 | ATP + H+ + sulfate → adenylyl sulfate + PPi | cytosol | 2.7.7.4 | PAPSS1 or PAPSS2 | 10679223 Closed in the default model.
MAR04186 | adenylyl sulfate + ATP → ADP + H+ + PAPS | cytosol | 2.7.1.25 | PAPSS1 or PAPSS2 | 10679223, 11931637 Closed in the default model.
MAR04342 | H2O + IDP → H+ + IMP + Pi | extracellular | 3.6.1.5, 3.6.1.6 | ENTPD2 or ENTPD1 or ENTPD3 or CANT1 or ENTPD5 or ENTPD8 or ENTPD4 or ENTPD6 | 15652174, 16752921, 17095758 Closed in the default model.
MAR04344 | 5,6-Dihydrouracil + NAD+ → H+ + NADH + uracil | cytosol | 1.3.1.1 | - | 1260500 Closed in the default model.
MAR04680 | 2-deoxy-D-ribose-1-phosphate + uracil ⇌ deoxyuridine + Pi | cytosol | 2.4.2.3 | UPP2 or UPP1 | 14038100, 14156740, 6198074, 7838140
MAR04641 | ATP + deoxyuridine → ADP + dUMP + H+ | cytosol | 2.7.1.21 | TK1 | 1063125, 16630572, 3457791 Closed in the default model.
MAR04483 | ATP + thymidine → ADP + dTMP + H+ | mitochondria | 2.7.1.21 | TK2 | 1063125, 14519855, 3457791
MAR04516 | dCDP + H2O → dCMP + H+ + Pi | cytosol | 3.6.1.12 | DCTPP1 | 6121703
MAR04507 | dCMP + H2O → dUMP + NH3 | cytosol | 3.5.4.12 | DCTD | 8448179
MAR08450 | dCDP + dGDP ⇌ dCMP + dGTP | cytosol | 2.7.4.14 | CMPK1 | -
MAR08452 | 2 dCDP ⇌ dCMP + dCTP | cytosol | 2.7.4.14 | CMPK1 | -
MAR08454 | dADP + dCDP ⇌ dATP + dCMP | cytosol | 2.7.4.14 | CMPK1 | -
MAR07160 | 0.3 dATP + 0.2 dCTP + 0.2 dGTP + 0.3 dTTP → DNA + PPi | cytosol | 2.7.7.7 | (POLE4 and POLE3) or (POLD1 and POLD3 and POLD2 and POLD4) or (POLA2 and POLA1) or (POLA2 and POLD1 and POLD3 and POLE2 and POLA1 and POLD2 and POLE4 and POLE3 and POLD4 and POLE) or REV3L or POLQ or POLB or POLI or RFC5 or TENT4A or POLK or POLM or POLN or MYBBP1A or POLG or POLL or POLH or POLG2 | -
MAR07163 | DNA + H2O → 0.3 dAMP + 0.2 dCMP + 0.2 dGMP + 0.3 dTMP + H+ | cytosol | 3.1.11.2 | (RAD1 and RAD9A) or ATRIP or TREX2 or TREX1 | - Closed in the default model.
MAR08456 | dCDP + UDP ⇌ dCMP + UTP | cytosol | 2.7.4.14 | CMPK1 | -
MAR08463 | CDP + dCDP ⇌ CTP + dCMP | cytosol | 2.7.4.14 | CMPK1 | -
MAR07161 | 0.18 ATP + 0.3 CTP + 0.34 GTP + 0.18 UTP → PPi + RNA | cytosol | 2.7.7.6, 2.7.7.19, 2.7.7.52 | (POLR3G or POLR3GL) and (PAPOLA or PAPOLG or TENT2 or PAPOLB) and (TUT7 or TUT4 or TUT1) and POLR2J and POLR3B and POLR2B and POLR3E and POLR1H and POLR1A and POLR2E and POLRMT and POLR2F and POLR3H and POLR2C and POLR2I and MTPAP and POLR1B and POLR3F and POLR1E and POLR2D and POLR2K and POLR3A and POLR3K and POLR2H and POLR2G and POLR3D and POLR1C and POLR2L and POLR2A and POLR3C and POLR1D | - Closed in the default model.
MAR07164 | H2O + RNA → 0.18 AMP + 0.3 CMP + 0.34 GMP + H+ + 0.18 UMP | cytosol | 3.1.11.2 | (RAD1 and RAD9A) or ATRIP or TREX2 or TREX1 | - Closed in the default model.
MAR07863 | CDP + UDP ⇌ CTP + UMP | cytosol | 2.7.4.14 | CMPK1 | -
MAR08465 | 2 CDP ⇌ CMP + CTP | cytosol | 2.7.4.14 | CMPK1 | -
MAR07865 | 2 UDP ⇌ UMP + UTP | cytosol | 2.7.4.14 | CMPK1 | -
MAR07867 | GDP + UDP ⇌ GTP + UMP | cytosol | 2.7.4.14 | CMPK1 | -
MAR07869 | dADP + UDP ⇌ dATP + UMP | cytosol | 2.7.4.14 | CMPK1 | -
MAR08469 | CDP + dADP ⇌ CMP + dATP | cytosol | 2.7.4.14 | CMPK1 | -
MAR07871 | dCDP + UDP ⇌ dCTP + UMP | cytosol | 2.7.4.14 | CMPK1 | -
MAR08471 | CDP + dCDP ⇌ CMP + dCTP | cytosol | 2.7.4.14 | CMPK1 | -
MAR07873 | dGDP + UDP ⇌ dGTP + UMP | cytosol | 2.7.4.14 | CMPK1 | -
MAR08448 | CDP + dGDP ⇌ CMP + dGTP | cytosol | 2.7.4.14 | CMPK1 | -
MAR08467 | CDP + UDP ⇌ CMP + UTP | cytosol | 2.7.4.14 | CMPK1 | -
MAR04601 | ATP + deoxyguanosine → ADP + dGMP + H+ | mitochondria | 2.7.1.113 | DGUOK | 15748706
MAR04633 | ATP + deoxyadenosine → ADP + dAMP + H+ | cytosol | 2.7.1.76 | ADA | 11812127, 202960
MAR04806 | 10-formyl-THF + GAR → H+ + N-formyl-GAR + THF | cytosol | 2.1.2.2 | GART | 11381136, 4084560, 9265631
MAR05394 | guanosine + H2O → NH3 + xanthosine | cytosol | 3.5.4.15 | - | 10348987, 14725335 Closed in the default model.
MAR07162 | 0.18 ADP + 0.3 CDP + 0.34 GDP + 0.18 UDP → Pi + RNA | cytosol | 2.7.7.8 | (POLR3G or POLR3GL) and (PAPOLA or PAPOLG or TENT2 or PAPOLB) and (TUT7 or TUT4 or TUT1) and POLR2J and POLR3B and POLR2B and POLR3E and POLR1H and POLR1A and POLR2E and POLRMT and POLR2F and POLR3H and POLR2C and POLR2I and MTPAP and POLR1B and POLR3F and POLR1E and POLR2D and POLR2K and POLR3A and POLR3K and POLR2H and POLR2G and POLR3D and POLR1C and POLR2L and POLR2A and POLR3C and POLR1D | -
MAR07713 | AMP + H2O → adenosine + Pi | lysosome | 3.1.3.5 | NT5C2 or NT5C1A or NT5C3A or NT5C or NT5E or NT5C3B or NT5C1B or NT5M or NT5C1B-RDH14 | - Closed in the default model.
MAR07716 | H2O + UMP → Pi + uridine | lysosome | 3.1.3.5 | NT5C2 or NT5C1A or NT5C3A or NT5C or NT5E or NT5C3B or NT5C1B or NT5M or NT5C1B-RDH14 | - Closed in the default model.
MAR07721 | CMP + H2O → cytidine + Pi | lysosome | 3.1.3.5 | NT5C2 or NT5C1A or NT5C3A or NT5C or NT5E or NT5C3B or NT5C1B or NT5M or NT5C1B-RDH14 | - Closed in the default model.
MAR07725 | dTMP + H2O → Pi + thymidine | lysosome | 3.1.3.- | NT5C2 or NT5C1A or NT5C3A or NT5C or NT5E or NT5C3B or NT5C1B or NT5M or NT5C1B-RDH14 | - Closed in the default model.
MAR07728 | GMP + H2O → guanosine + Pi | lysosome | 3.1.3.5 | NT5C2 or NT5C1A or NT5C3A or NT5C or NT5E or NT5C3B or NT5C1B or NT5M or NT5C1B-RDH14 | - Closed in the default model.
MAR07800 | ADP + GDP → AMP + GTP | cytosol | 2.7.4.3 | AK5 | - Closed in the default model.
MAR07801 | ADP + GDP ⇌ AMP + GTP | mitochondria | 2.7.4.10 | AK3 | -
MAR07802 | 2 dADP → dAMP + dATP | cytosol | 2.7.4.3 | AK5 | - Closed in the default model.
MAR07866 | 2 UDP ⇌ UMP + UTP | nucleus | 2.7.4.14 | CMPK1 | -
MAR07864 | CDP + UDP ⇌ CTP + UMP | nucleus | 2.7.4.14 | CMPK1 | -
MAR07885 | ADP + CTP → ATP + CDP | nucleus | 2.7.4.6 | NME1-NME2 or NME1 or NME2 | - Closed in the default model.
MAR08449 | CDP + dGDP ⇌ CMP + dGTP | nucleus | 2.7.4.14 | CMPK1 | -
MAR07874 | dGDP + UDP ⇌ dGTP + UMP | nucleus | 2.7.4.14 | CMPK1 | -
MAR07888 | ADP + dGTP → ATP + dGDP | nucleus | 2.7.4.6 | NME1-NME2 or NME1 or NME2 | - Closed in the default model.
MAR08451 | dCDP + dGDP ⇌ dCMP + dGTP | nucleus | 2.7.4.14 | CMPK1 | -
MAR08453 | 2 dCDP ⇌ dCMP + dCTP | nucleus | 2.7.4.14 | CMPK1 | -
MAR08455 | dADP + dCDP ⇌ dATP + dCMP | nucleus | 2.7.4.14 | CMPK1 | -
MAR07870 | dADP + UDP ⇌ dATP + UMP | nucleus | 2.7.4.14 | CMPK1 | -
MAR07892 | ADP + dATP → ATP + dADP | nucleus | 2.7.4.6 | NME1-NME2 or NME1 or NME2 | - Closed in the default model.
MAR08470 | CDP + dADP ⇌ CMP + dATP | nucleus | 2.7.4.14 | CMPK1 | -
MAR07868 | GDP + UDP ⇌ GTP + UMP | nucleus | 2.7.4.14 | CMPK1 | -
MAR07872 | dCDP + UDP ⇌ dCTP + UMP | nucleus | 2.7.4.14 | CMPK1 | -
MAR07891 | ADP + dCTP → ATP + dCDP | nucleus | 2.7.4.6 | NME1-NME2 or NME1 or NME2 | - Closed in the default model.
MAR08457 | dCDP + UDP ⇌ dCMP + UTP | nucleus | 2.7.4.14 | CMPK1 | -
MAR08459 | ADP + dCDP ⇌ ATP + dCMP | nucleus | 2.7.4.14 | CMPK1 | -
MAR08460 | CDP + dCDP ⇌ CTP + dCMP | nucleus | 2.7.4.14 | CMPK1 | -
MAR08466 | 2 CDP ⇌ CMP + CTP | nucleus | 2.7.4.14 | CMPK1 | -
MAR08462 | dCDP + GDP ⇌ dCMP + GTP | nucleus | 2.7.4.14 | CMPK1 | -
MAR08478 | ADP + dCMP + H+ ⇌ ATP + deoxycytidine | nucleus | 2.7.1.74 | DCK | -
MAR08480 | deoxycytidine + H2O → deoxyuridine + NH3 | nucleus | 3.5.4.5 | AICDA | - Closed in the default model.
MAR08479 | dCMP + H+ + UDP → deoxycytidine + UTP | nucleus | 2.7.1.74 | DCK | - Closed in the default model.
MAR07884 | ADP + UTP → ATP + UDP | nucleus | 2.7.4.6 | NME1-NME2 or NME1 or NME2 | - Closed in the default model.
MAR08468 | CDP + UDP ⇌ CMP + UTP | nucleus | 2.7.4.14 | CMPK1 | -
MAR08472 | CDP + dCDP ⇌ CMP + dCTP | nucleus | 2.7.4.14 | CMPK1 | -
MAR07876 | ADP + UDP ⇌ ATP + UMP | nucleus | 2.7.4.14 | CMPK1 | -
MAR08458 | ADP + CDP ⇌ ATP + CMP | nucleus | 2.7.4.14 | CMPK1 | -
MAR08464 | CDP + GDP ⇌ CMP + GTP | nucleus | 2.7.4.14 | CMPK1 | -
MAR07875 | ADP + UDP → ATP + UMP | mitochondria | 2.7.4.14 | CMPK2 | - Closed in the default model.
MAR07717 | H2O + UMP → Pi + uridine | mitochondria | - | NT5C2 or NT5C1A or NT5C3A or NT5C or NT5E or NT5C3B or NT5C1B or NT5M or NT5C1B-RDH14 | - Closed in the default model.
MAR07878 | ADP + dITP → ATP + dIDP | cytosol | 2.7.4.6 | NME1-NME2 or NME3 or NME4 or NME5 or NME7 or NME6 or NME1 or NME2 | - Closed in the default model.
MAR07879 | dITP + H2O → dIMP + H+ + PPi | cytosol | 3.6.1.19 | ITPA | -
MAR07880 | dIMP + H2O → deoxyinosine + Pi | cytosol | 3.1.3.- | NT5C | -
MAR07881 | ADP + dITP → ATP + dIDP | nucleus | 2.7.4.6 | NME1-NME2 or NME1 or NME2 | - Closed in the default model.
MAR07882 | ADP + GTP → ATP + GDP | nucleus | 2.7.4.6 | NME1-NME2 or NME1 or NME2 | - Closed in the default model.
MAR07883 | ADP + UTP → ATP + UDP | mitochondria | 2.7.4.6 | NME1-NME2 or NME3 or NME4 or NME5 or NME7 or AK9 or NME6 or NME1 or NME2 | - Closed in the default model.
MAR07886 | ADP + dTTP ⇌ ATP + dTDP | mitochondria | 2.7.4.6 | NME1-NME2 or NME3 or NME4 or NME5 or NME7 or AK9 or NME6 or NME1 or NME2 | -
MAR07887 | ADP + dTTP → ATP + dTDP | nucleus | 2.7.4.6 | NME1-NME2 or NME1 or NME2 | - Closed in the default model.
MAR07889 | ADP + dUTP → ATP + dUDP | nucleus | 2.7.4.6 | NME1-NME2 or NME1 or NME2 | - Closed in the default model.
MAR07890 | ADP + dCTP ⇌ ATP + dCDP | mitochondria | 2.7.4.6 | NME1-NME2 or NME3 or NME4 or NME5 or NME7 or AK9 or NME6 or NME1 or NME2 | -
MAR07893 | ADP + ITP → ATP + IDP | nucleus | 2.7.4.6 | NME1-NME2 or NME1 or NME2 | - Closed in the default model.
MAR08083 | cGMP + H2O → GMP + H+ | nucleus | 3.1.4.35 | PDE4A or PDE8A or PDE6C or PDE4C or PDE10A or PDE8B or PDE4D or PDE1A or PDE1B or PDE11A or PDE6A or PDE6B or IL18BP or PDE5A or PDE6H or PDE3B or PDE1C or PDE6D or PDE9A or PDE7B or PDE3A or PDE4B or PDE6G or PDE2A or PDE7A | - Closed in the default model.
MAR08085 | cGMP + H2O → GMP + H+ | Golgi apparatus | 3.1.4.17 | PDE4A or PDE8A or PDE6C or PDE4C or PDE10A or PDE8B or PDE4D or PDE1A or PDE1B or PDE11A or PDE6A or PDE6B or IL18BP or PDE5A or PDE6H or PDE3B or PDE1C or PDE6D or PDE9A or PDE7B or PDE3A or PDE4B or PDE6G or PDE2A or PDE7A | - Closed in the default model.
MAR08087 | cAMP + H2O → AMP + H+ | Golgi apparatus | 3.1.4.17 | PDE4A or PDE8A or PDE6C or PDE4C or PDE10A or PDE8B or PDE4D or PDE1A or PDE1B or PDE11A or PDE6A or PDE6B or IL18BP or PDE5A or PDE6H or PDE3B or PDE1C or PDE6D or PDE9A or PDE7B or PDE3A or PDE4B or PDE6G or PDE2A or PDE7A | - Closed in the default model.
MAR08443 | ADP-glucose + H2O → AMP + glucose-1-phosphate + 2 H+ | cytosol | 3.6.1.13 | NUDT5 or ADPRM or NUDT9 | - Closed in the default model.
MAR08444 | ADP-mannose + H2O → AMP + 2 H+ + mannose-1-phosphate | cytosol | 3.6.1.13 | NUDT5 or ADPRM or NUDT9 | - Closed in the default model.
MAR08445 | ATP + cytidine → ADP + CMP + H+ | mitochondria | - | UCK1 or UCK2 or UCKL1 | - Closed in the default model.
MAR08446 | cytidine + H2O → NH3 + uridine | nucleus | 3.5.4.5 | AICDA | - Closed in the default model.
MAR08461 | dCDP + GDP → dCMP + GTP | cytosol | 2.7.4.3 | AK5 | - Closed in the default model.
MAR08473 | deoxyadenosine + H2O → deoxyinosine + NH3 | extracellular | 3.5.4.4 | ADA | -
MAR08474 | ATP + 2 H2O → AMP + 2 H+ + 2 Pi | extracellular | 3.6.1.5, 3.6.1.6, 3.6.1.42 | ENTPD2 or ENTPD1 or ENTPD3 or CANT1 or ENTPD5 or ENTPD8 or ENTPD4 or ENTPD6 | - Closed in the default model.
MAR08477 | ADP + dCMP + H+ → ATP + deoxycytidine | mitochondria | - | DCK | - Closed in the default model.
MAR08481 | dADP + dGDP → dATP + dGMP | mitochondria | - | - | - Closed in the default model.
MAR08482 | H+ + NADPH + oxidized thioredoxin → NADP+ + thioredoxin | mitochondria | 1.8.1.9 | TXNRD2 or TXNRD3 or TXNRD1 | - Closed in the default model.
MAR08483 | dUTP + H2O → dUMP + H+ + PPi | nucleus | 3.6.1.23 | DUT | -
MAR08485 | H2O + UDP → H+ + Pi + UMP | Golgi apparatus | 3.6.1.6 | CANT1 or ENTPD4 or ENTPD6 | -
MAR08486 | adenosine + Pi ⇌ adenine + ribose-1-phosphate | cytosol | 2.4.2.1 | PNP | -
MAR08487 | H2O + UMP → Pi + uridine | extracellular | 3.1.3.5 | NT5C3A or NT5E | -
MAR08488 | H2O + XTP → H+ + PPi + xanthosine-5-phosphate | cytosol | 3.6.1.19 | ITPA | -
MAR08489 | H2O + ITP → H+ + IMP + PPi | cytosol | 3.6.1.19 | ITPA | -
MAR04640 | ATP + dUMP → ADP + dUDP | mitochondria | 2.7.4.4, 2.7.4.9 | DTYMK | 13363863, 13363863
MAR06625 | ATP + deoxyuridine → ADP + dUMP + H+ | mitochondria | 2.7.1.21 | TK2 | -
MAR06626 | dUMP + H2O → deoxyuridine + Pi | mitochondria | 3.1.3.- | NT5C or NT5M | -

Genes: DUT, ITPA, CMPK1, DTYMK, ENTPD1, ENTPD3, ENTPD8, CMPK2, TK1, ADK, DCK, ENTPD2, DNM2, DNM1L, EEF1A2, DNM1, EFL1, EEF1A1, GFM2, EEF2, GFM1, CANT1, TUFM, ENTPD5, ENTPD4, ENTPD6, DNM3, UCK1, UCK2, UCKL1, PAPSS1, PAPSS2, TK2, DCTD, DCTPP1, DGUOK, ADA, UPP2, UPP1, GART, NT5C, NT5M, POLE4, POLE3, POLD1, POLD3, POLD2, POLD4, POLA2, POLA1, POLE2, POLE, REV3L, POLQ, POLB, POLI, RFC5, TENT4A, POLK, POLM, POLN, MYBBP1A, POLG, POLL, POLH, POLG2, POLR3G, POLR3GL, PAPOLA, PAPOLG, TENT2, PAPOLB, TUT7, TUT4, TUT1, POLR2J, POLR3B, POLR2B, POLR3E, POLR1H, POLR1A, POLR2E, POLRMT, POLR2F, POLR3H, POLR2C, POLR2I, MTPAP, POLR1B, POLR3F, POLR1E, POLR2D, POLR2K, POLR3A, POLR3K, POLR2H, POLR2G, POLR3D, POLR1C, POLR2L, POLR2A, POLR3C, POLR1D, RAD1, RAD9A, ATRIP, TREX2, TREX1, NT5C2, NT5C1A, NT5C3A, NT5E, NT5C3B, NT5C1B, NT5C1B-RDH14, AK5, AK3, NME1-NME2, NME3, NME4, NME5, NME7, NME6, NME1, NME2, AK9, PDE4A, PDE8A, PDE6C, PDE4C, PDE10A, PDE8B, PDE4D, PDE1A, PDE1B, PDE11A, PDE6A, PDE6B, IL18BP, PDE5A, PDE6H, PDE3B, PDE1C, PDE6D, PDE9A, PDE7B, PDE3A, PDE4B, PDE6G, PDE2A, PDE7A, NUDT5, ADPRM, NUDT9, AICDA, TXNRD2, TXNRD3, TXNRD1, PNP

Subsystem: Nucleotide metabolism